EMBL GEMs Ruminococcus gnavus AGR2154: Nucleotide Salvage Pathway
Organism: Ruminococcus gnavus AGR2154
78 reactions and 52 genes.
The model file names no subsystems; reactions are grouped by the subsystem or pathway that their identifiers have in BiGG, VMH, KEGG or MetaCyc, so a group may be only a fragment of its pathway.

- Adenosine + H+ + H2O => Inosine + Ammonium in the cytosol. Adenosine deaminase (EC 3.5.4.4), encoded by WP_024854209.1.
- H2O + Inosine => Hypoxanthine + D-Ribose in the cytosol. Inosine hydrolase (EC 3.2.2.8), encoded by WP_024853478.1 or WP_024854912.1.
- H2O + Hypoxanthine + NAD+ => H+ + NADH + Xanthine in the cytosol. Hypoxanthine dehydrogenase (EC 1.17.1.4), encoded by WP_024852842.1 or (WP_024852838.1 and WP_024852839.1 and WP_024852840.1).
- Phosphate + Xanthosine <=> Alpha-D-Ribose 1-phosphate + Xanthine in the cytosol. Purine-nucleoside phosphorylase (Xanthosine) (EC 2.4.2.1), encoded by WP_024854207.1.
- Adenosine + Phosphate <=> Adenine + Alpha-D-Ribose 1-phosphate in the cytosol. Purine-nucleoside phosphorylase (Adenosine) (EC 2.4.2.1), encoded by WP_024854207.1.
- Adenine + H+ + H2O => Hypoxanthine + Ammonium in the cytosol. Adenine deaminase (EC 3.5.4.2), encoded by WP_024854336.1 or WP_024854337.1.
- Hypoxanthine + 5-Phospho-alpha-D-ribose 1-diphosphate => IMP + Diphosphate in the cytosol. Hypoxanthine phosphoribosyltransferase (Hypoxanthine) (EC 2.4.2.8), encoded by WP_024853850.1.
- Inosine + Phosphate <=> Hypoxanthine + Alpha-D-Ribose 1-phosphate in the cytosol. Purine-nucleoside phosphorylase (Inosine) (EC 2.4.2.15), encoded by WP_024854207.1.
- Deoxyinosine + Phosphate <=> 2-Deoxy-D-ribose 1-phosphate + Hypoxanthine in the cytosol. Purine-nucleoside phosphorylase (Deoxyinosine) (EC 2.4.2.4), encoded by WP_024854207.1.
- Deoxyuridine + Phosphate <=> 2-Deoxy-D-ribose 1-phosphate + Uracil in the cytosol. Deoxyuridine phosphorylase (EC 2.4.2.4), encoded by WP_024854203.1 or WP_024854207.1.
- Deoxyadenosine + Phosphate <=> 2-Deoxy-D-ribose 1-phosphate + Adenine in the cytosol. Purine-nucleoside phosphorylase (Deoxyadenosine) (EC 2.4.2.1), encoded by WP_024854207.1.
- Deoxyguanosine + Phosphate <=> 2-Deoxy-D-ribose 1-phosphate + Guanine in the cytosol. Purine-nucleoside phosphorylase (Deoxyguanosine) (EC 2.4.2.4), encoded by WP_024854207.1.
- Phosphate + Thymidine <=> 2-Deoxy-D-ribose 1-phosphate + Thymine in the cytosol. Thymidine phosphorylase (EC 2.4.2.4), encoded by WP_024854203.1.
- Guanine + H+ + H2O => Ammonium + Xanthine in the cytosol. Guanine deaminase (EC 3.5.4.3), encoded by WP_004844279.1 or WP_024852841.1.
- H2O + NAD+ + Xanthine => H+ + NADH + Urate in the cytosol. Xanthine dehydrogenase (EC 1.17.1.4), encoded by WP_024852842.1 or (WP_024852838.1 and WP_024852839.1 and WP_024852840.1).
- 5-Phospho-alpha-D-ribose 1-diphosphate + Xanthine => Diphosphate + Xanthosine 5'-phosphate in the cytosol. Xanthine phosphoribosyltransferase (EC 2.4.2.8), encoded by WP_004843946.1.
- Guanine + 5-Phospho-alpha-D-ribose 1-diphosphate => GMP + Diphosphate in the cytosol. Guanine phosphoribosyltransferase (EC 2.4.2.8), encoded by WP_024853850.1.
- ATP + GMP <=> ADP + GDP in the cytosol. Guanylate kinase (GMP:ATP) (EC 2.7.4.8), encoded by WP_024852409.1 or WP_024853632.1.
- Guanosine + Phosphate <=> Guanine + Alpha-D-Ribose 1-phosphate in the cytosol. Purine-nucleoside phosphorylase (Guanosine) (EC 2.4.2.15), encoded by WP_024854207.1.
- Phosphate + Uridine <=> Alpha-D-Ribose 1-phosphate + Uracil in the cytosol. Pyrimidine-nucleoside phosphorylase (uracil) (EC 2.4.2.3), encoded by WP_024853933.1 or WP_024854203.1.
- 5-Phospho-alpha-D-ribose 1-diphosphate + Uracil => Diphosphate + UMP in the cytosol. Uracil phosphoribosyltransferase (EC 2.4.2.9), encoded by WP_004844168.1.
- H2O + UMP => Phosphate + Uridine in the cytosol. 5'-nucleotidase (UMP) (EC 3.1.3.5), encoded by WP_024854218.1.
- ATP + Uridine => ADP + H+ + UMP in the cytosol. Uridine kinase  ATPUridine (EC 2.7.1.48), encoded by WP_022037904.1 or WP_024852500.1.
- ATP + UMP <=> ADP + UDP in the cytosol. UMP kinase (EC 2.7.4.4), encoded by WP_024852815.1 or WP_024854862.1 or WP_081741057.1.
- GTP + Uridine => GDP + H+ + UMP in the cytosol. Uridine kinase (GTP:Uridine) (EC 2.7.1.48), encoded by WP_022037904.1 or WP_024852500.1.
- AMP + ATP <=> 2 ADP in the cytosol. Adenylate kinase (EC 2.7.4.3), encoded by WP_022037026.1.
- AMP + GTP <=> ADP + GDP in the cytosol. Adentylate kinase (GTP) (EC 2.7.4.4), encoded by WP_022037026.1.
- ATP => CAMP + Diphosphate in the cytosol. Adenylate cyclase (EC 4.6.1.1), encoded by WP_024852719.1.
- CAMP + H2O => AMP + H+ in the cytosol. 3',5'-cyclic-nucleotide phosphodiesterase (EC 3.1.4.53), encoded by WP_024854086.1.
- Adenosine + ATP => ADP + AMP + H+ in the cytosol. Adenosine kinase (EC 2.7.1.74), encoded by WP_022037026.1.
- 2 ATP + H+ => P1,P4-Bis(5'-adenosyl) tetraphosphate + Diphosphate in the cytosol. Ap4A synthetase (EC 2.7.7), encoded by WP_044930531.1.
- P1,P4-Bis(5'-adenosyl) tetraphosphate + H2O => 2 ADP + 2 H+ in the cytosol. Ap4A hydrolase (EC 3.6.1.41), no gene assigned.
- ATP + H+ + H2O => ITP + Ammonium in the cytosol. ATP amine hydrolysis (spontaneous) (EC 3.5.4.18), spontaneous (no gene).
- AMP + ITP <=> ADP + IDP in the cytosol. Adentylate kinase (ITP), encoded by WP_022037026.1.
- H2O + ITP => H+ + IDP + Phosphate in the cytosol. Nucleoside-triphosphatase (ITP) (EC 3.6.1.5), encoded by WP_024854311.1.
- H2O + ITP => H+ + IMP + Diphosphate in the cytosol. Nucleoside triphosphate pyrophosphorylase (itp) (EC 3.6.1.8), encoded by WP_024854170.1.
- Cytidine + H+ + H2O => Ammonium + Uridine in the cytosol. Cytidine deaminase (EC 3.5.4.5), encoded by WP_024854208.1.
- ATP + Cytidine => ADP + CMP + H+ in the cytosol. ATP:cytidine 5'-phosphotransferase (EC 2.7.1.48), encoded by WP_022037904.1.
- Cytidine + GTP => CMP + GDP + H+ in the cytosol. Cytidine kinase (GTP) (EC 2.7.1.48), encoded by WP_022037904.1 or WP_024852500.1.
- ATP + CMP <=> ADP + CDP in the cytosol. Cytidylate kinase (CMP) (EC 2.7.4.25), encoded by WP_024854862.1 or WP_081741057.1.
- CDP + Reduced thioredoxin => DCDP + H2O + Oxidized thioredoxin in the cytosol. Ribonucleoside-diphosphate reductase (CDP) (EC 1.17.4.1), encoded by WP_004843461.1 or (WP_024854163.1 and WP_024854164.1).
- ATP + DCMP <=> ADP + DCDP in the cytosol. Cytidylate kinase (dCMP) (EC 2.7.4.25), encoded by WP_024854862.1 or WP_081741057.1.
- Deoxyadenosine + H+ + H2O => Deoxyinosine + Ammonium in the cytosol. Deoxyadenosine deaminase (EC 3.5.4.4), encoded by WP_024854209.1.
- ATP + DAMP <=> ADP + DADP in the cytosol. Deoxyadenylate kinase (EC 2.7.4.3), encoded by WP_022037026.1 or WP_024853843.1.
- Deoxycytidine + H+ + H2O => Deoxyuridine + Ammonium in the cytosol. Deoxycytidine deaminase (EC 3.5.4.5), encoded by WP_024854208.1.
- ATP + Deoxyuridine => ADP + DUMP + H+ in the cytosol. Deoxyuridine kinase (ATP:Deoxyuridine) (EC 2.7.1.21), encoded by WP_009244575.1.
- DUMP + H2O => Deoxyuridine + Phosphate in the cytosol. 5'-nucleotidase (dUMP) (EC 3.1.3.89), encoded by WP_024854218.1.
- DUMP + 5,10-Methylenetetrahydrofolate => 7,8-Dihydrofolate + DTMP in the cytosol. Thymidylate synthase (EC 2.1.1.45), encoded by WP_024853768.1 or WP_024854357.1.
- ATP + DTMP <=> ADP + DTDP in the cytosol. DTMP kinase (EC 2.7.4.9), no gene assigned.
- ATP + DTDP <=> ADP + DTTP in the cytosol. Nucleoside-diphosphate kinase (ATP:dTDP) (EC 2.7.4.6), no gene assigned.
- DTMP + H2O => Phosphate + Thymidine in the cytosol. 5'-nucleotidase (dTMP) (EC 3.1.3.89), encoded by WP_024854218.1.
- ATP + Thymidine => ADP + DTMP + H+ in the cytosol. Thymidine kinase (ATP:thymidine) (EC 2.7.1.21), encoded by WP_009244575.1.
- ATP + DUMP <=> ADP + DUDP in the cytosol. Uridylate kinase (dUMP) (EC 2.7.4.9), encoded by WP_024852815.1 or WP_024854862.1.
- ATP + DGMP <=> ADP + DGDP in the cytosol. Deoxyguanylate kinase (dGMP:ATP) (EC 2.7.4.8), encoded by WP_024852409.1 or WP_024853632.1.
- ATP + DGDP <=> ADP + DGTP in the cytosol. Nucleoside-diphosphate kinase (ATP:dGDP) (EC 2.7.4.6), no gene assigned.
- DGTP + H2O => Deoxyguanosine + Inorganic triphosphate in the cytosol. Nucleoside triphosphate tripolyhydrolase (EC 3.1.5.1), encoded by WP_024853455.1.
- 2 GTP => 2 Diphosphate + Cyclic diguanosine monophosphate in the cytosol. Diguanylate cyclase, encoded by WP_004843941.1 or WP_024852730.1 or WP_024853266.1 or WP_024853362.1 or WP_024853459.1 or WP_081741153.1.
- GTP + H+ + H2O => Ammonium + XTP in the cytosol. GTP amine hydrolysis (spontaneous), spontaneous (no gene).
- H2O + XTP => H+ + Diphosphate + Xanthosine 5'-phosphate in the cytosol. Nucleoside triphosphate pyrophosphorylase (xtp) (EC 3.6.1.66), encoded by WP_024854170.1.
- GTP => 3',5'-Cyclic GMP + Diphosphate in the cytosol. Guanylate cyclase (EC 4.6.1.2), encoded by WP_024852719.1.
- 3',5'-Cyclic GMP + H2O => GMP + H+ in the cytosol. 3',5'-cyclic-nucleotide phosphodiesterase (EC 3.1.4.35), encoded by WP_024854086.1.
- H2O + 5-Phosphoguanylyl(3->5)guanosine => 2 GMP + H+ in the cytosol. Linear diguanylate phosphodiesterase, no gene assigned.
- ATP + UDP <=> ADP + UTP in the cytosol. Nucleoside-diphosphate kinase (ATP:UDP) (EC 2.7.4.6), no gene assigned.
- Reduced thioredoxin + UTP => DUTP + H2O + Oxidized thioredoxin in the cytosol. Ribonucleoside triphosphate reductase  UTP (EC 1.17.4.2), encoded by WP_024852511.1 or WP_024853823.1.
- DUTP + H2O => DUMP + H+ + Diphosphate in the cytosol. DUTP diphosphatase (EC 3.6.1.23), encoded by WP_018593308.1 or WP_024852509.1.
- ATP + H+ + Nicotinate D-ribonucleotide <=> Deamino-NAD+ + Diphosphate in the cytosol. Nicotinate-nucleotide adenylyltransferase (EC 2.7.7.18), encoded by WP_024852348.1.
- GTP + H2O => GDP + H+ + Phosphate in the cytosol. Nucleoside-triphosphatase (GTP) (EC 3.6.5.6), encoded by WP_024854311.1.
- CTP + H2O => CDP + H+ + Phosphate in the cytosol. Nucleoside-triphosphatase (CTP) (EC 3.6.1.5), encoded by WP_024854311.1.
- CTP + H2O => CMP + H+ + Diphosphate in the cytosol. Nucleoside triphosphate pyrophosphorylase (ctp) (EC 3.6.1.8), encoded by WP_024853263.1.
- GTP + H2O => Guanosine + Inorganic triphosphate in the cytosol. Nucleoside triphosphate tripolyhydrolase, encoded by WP_024853455.1.
- ADP + Reduced thioredoxin => DADP + H2O + Oxidized thioredoxin in the cytosol. Ribonucleoside-diphosphate reductase (ADP) (EC 1.17.4.1), encoded by WP_004843461.1 or (WP_024854163.1 and WP_024854164.1).
- GDP + Reduced thioredoxin => DGDP + H2O + Oxidized thioredoxin in the cytosol. Ribonucleoside-diphosphate reductase (GDP) (EC 1.17.4.1), encoded by WP_004843461.1 or (WP_024854163.1 and WP_024854164.1).
- Reduced thioredoxin + UDP => DUDP + H2O + Oxidized thioredoxin in the cytosol. Ribonucleoside-diphosphate reductase (UDP) (EC 1.17.4.1), encoded by WP_004843461.1 or (WP_024854163.1 and WP_024854164.1).
- ATP + Reduced thioredoxin => DATP + H2O + Oxidized thioredoxin in the cytosol. Ribonucleoside triphosphate reductase  ATP (EC 1.17.4.2), encoded by WP_024852511.1 or WP_024853823.1.
- GTP + Reduced thioredoxin => DGTP + H2O + Oxidized thioredoxin in the cytosol. Ribonucleoside triphosphate reductase  GTP (EC 1.17.4.2), encoded by WP_024852511.1 or WP_024853823.1.
- CTP + Reduced thioredoxin => DCTP + H2O + Oxidized thioredoxin in the cytosol. Ribonucleoside triphosphate reductase  CTP (EC 1.17.4.2), encoded by WP_024852511.1 or WP_024853823.1.
- DCTP + H2O => DCMP + H+ + Diphosphate in the cytosol. Nucleoside triphosphate pyrophosphorylase (dctp) (EC 3.6.1.65), encoded by WP_024853263.1.
- H2O + Xanthosine => D-Ribose + Xanthine in the cytosol. Xanthosine hydrolase (EC 3.2.2.1), encoded by WP_024853478.1 or WP_024854912.1.